AGORA2 Sarcina nov ERR171264: genome-scale metabolic model of Sarcina nov ERR171264 (version 2.01)
AGORA2 reconstructs the metabolism of human-associated microbes: drafts from KBase/ModelSEED refined with the DEMETER pipeline (Heinken et al. 2023, PMID 36658342).

The model has 1241 reactions, 1095 metabolites and 942 genes. Metabolites by compartment: cytosol 962, extracellular space 133.

Subsystems (reactions, genes):
- Glycerophospholipid metabolism: 181, 26
- Exchange/demand reaction: 145, 120
- Transport, extracellular: 144, 196
- Fatty acid synthesis: 78, 7
- Nucleotide interconversion: 54, 40
- Cell wall biosynthesis: 49, 30
- Glycolysis/gluconeogenesis: 33, 45
- Vitamin B12 metabolism: 24, 16
- Starch and sucrose metabolism: 23, 18
- Pyrimidine synthesis: 23, 21
- Valine, leucine, and isoleucine metabolism: 22, 15
- Folate metabolism: 22, 16
- Arginine and proline metabolism: 20, 24
- Pyruvate metabolism: 20, 29
- Methionine and cysteine metabolism: 18, 17
- Peptide metabolism: 18, 5
- Pyrimidine catabolism: 17, 13
- Pentose phosphate pathway: 17, 34
- NAD metabolism: 16, 14
- Glycine, serine, alanine, and threonine metabolism: 15, 18
- Aminosugar metabolism: 13, 20
- Ubiquinone and other terpenoid-quinone biosynthesis: 13, 0
- Histidine metabolism: 13, 16
- Terpenoid backbone biosynthesis: 13, 8
- Purine catabolism: 12, 16
- Purine synthesis: 11, 10
- Reactions with no subsystem: 11, 10
- Vitamin B6 metabolism: 10, 7
- Tryptophan metabolism: 10, 11
- CoA synthesis: 10, 9
- Vitamin B2 metabolism: 10, 10
- Phenylalanine metabolism: 10, 15
- Glyoxylate and dicarboxylate metabolism: 10, 7
- Pentose and glucuronate interconversions: 9, 9
- Alanine and aspartate metabolism: 9, 15
- Fructose and mannose metabolism: 9, 13
- Butanoate metabolism: 8, 8
- Fatty acid oxidation: 8, 4
- Citric acid cycle: 8, 4
- Thiamine metabolism: 8, 11
- Glutamate metabolism: 7, 16
- Lysine metabolism: 7, 8
- Urea cycle: 7, 7
- Galactose metabolism: 7, 16
- Plant polysaccharide degradation: 5, 5
- Heme synthesis: 5, 5
- Tyrosine metabolism: 4, 11
- Beta-alanine metabolism: 4, 2
- Nucleotide salvage pathway: 4, 6
- Biotin metabolism: 4, 9
- Sulfur metabolism: 4, 10
- Glutathione metabolism: 3, 6
- Cholesterol metabolism: 3, 3
- Nitrogen metabolism: 3, 4
- Propanoate metabolism: 3, 5
- Unassigned: 3, 4
- Aminobenzoate degradation: 2, 2
- Nucleotide sugar metabolism: 2, 4
- Lipopolysaccharide biosynthesis: 2, 4
- tRNA Charging: 2, 2
- Biosynthesis of siderophore group nonribosomal peptides: 2, 4
- Naphthalene degradation: 2, 3
- ROS detoxification: 2, 4
- Phosphonate and phosphinate metabolism: 1, 3
- Ascorbate and aldarate metabolism: 1, 1
- Benzoate degradation: 1, 2
- Tetrahydrobiopterin metabolism: 1, 1
- Miscellaneous: 1, 1
- Inositol phosphate metabolism: 1, 1
- Squalene and cholesterol synthesis: 1, 1
- Aminophosphonate metabolism: 1, 1
- Oxidative phosphorylation: 1, 1
- Selenoamino acid metabolism: 1, 1